Cardiolipin Biosynthesis CL(16:0/18:1(9Z)/16:0/18:1(9Z)) (SMP0676969)

Organism: Shewanella denitrificans (strain OS217 / ATCC BAA-1090 / DSM 15013)
Category: Metabolite Pathway / Metabolic
Propagated by homology from SMP0641438

Summary
Phospholipids are membrane components in E. coli. The major phospholipids of E. coli are phosphatidylethanolamine, phosphatidylglycerol, and cardiolipin. All phospholipids contain sn-glycerol-3-phosphate esterified with fatty acids at the sn-1 and sn-2 positions. The reaction starts from a glycerone phosphate (dihydroxyacetone phosphate) produced in glycolysis. The glycerone phosphate is transformed into an sn-glycerol 3-phosphate (glycerol 3 phosphate) by NADPH-driven glycerol-3-phosphate dehydrogenase. sn-Glycerol 3-phosphate is transformed to a 1-acyl-sn-glycerol 3-phosphate (lysophosphatidic acid). This can be achieved by an sn-glycerol-3-phosphate acyltransferase that interacts either with a long-chain acyl-CoA or with an acyl-[acp]. The 1-acyl-sn-glycerol 3-phosphate is transformed into a 1,2-diacyl-sn-glycerol 3-phosphate (phosphatidic acid) through a 1-acylglycerol-3-phosphate O-acyltransferase. This compound is then converted into a CPD-diacylglycerol through a CTP phosphatidate cytididyltransferase. CPD-diacylglycerol can be transformed either into an L-1-phosphatidylserine or an L-1-phosphatidylglycerol-phosphate through a phosphatidylserine synthase or a phosphatidylglycerophosphate synthase, respectively. The L-1-phosphatidylserine transforms into L-1-phosphatidylethanolamine through a phosphatidylserine decarboxylase. On the other hand, L-1-phosphatidylglycerol-phosphate gets transformed into an L-1-phosphatidyl-glycerol through a phosphatidylglycerophosphatase. These 2 products combine to produce a cardiolipin and an ethanolamine. The L-1 phosphatidyl-glycerol can also interact with cardiolipin synthase resulting in a glycerol and a cardiolipin.